One subsystem of Heriocheircanceri (maureencarey/paradigm), a genome-scale metabolic model of an organism or community that the file does not name: 3 reactions and 1 gene.
The model file names no subsystems; reactions are grouped by the subsystem or pathway that their identifiers have in BiGG, VMH, KEGG or MetaCyc, so a group may be only a fragment of its pathway.

1. Alanine glyoxylate aminotransferase  irreversible, EC 2.6.1.44
   L-Alanine + Glyoxylate => Glycine + Pyruvate  (cytoplasm)

2. Glycine C-acetyltransferase, EC 2.3.1.29, 2.3.1.37
   Acetyl-CoA + Glycine => L-2-Amino-3-oxobutanoate + CoA  (cytoplasm)
   Genes: A0H76_1064-t39_1-p1

3. Glycine hydroxymethyltransferase, reversible, EC 2.1.2.1
   L-Serine + 5,6,7,8-Tetrahydrofolate <=> Glycine + H2O + 5,10-Methylenetetrahydrofolate  (cytoplasm)

Subsystem: Glycine and Serine Metabolism